AGORA2 Streptococcus pneumoniae GA62331: Pentose and glucuronate interconversions
Organism: Streptococcus pneumoniae GA62331
6 reactions and 5 genes.

- L-arabinitol + NADP+ <-> L-arabinose + H+ + NADPH in the cytosol. L-arabinitol:NADP oxidoreductase (EC 1.1.1.21), encoded by CN35_RS10255.
- L-arabinose <-> L-Ribulose in the cytosol. L-arabinose isomerase (EC 5.3.1.4), no gene assigned.
- 2-Dehydro-3-deoxy-D-gluconate + ATP -> 2-Dehydro-3-deoxy-D-gluconate 6-phosphate + ADP + H+ in the cytosol. 2-dehydro-3-deoxygluconokinase (EC 2.7.1.178, 2.7.1.45), encoded by CN35_RS05230.
- L-Ribulose 5-phosphate <-> L-Xylulose 5-phosphate in the cytosol. L-ribulose-5-phosphate 3-epimerase (EC 5.1.3.22, 5.-.-.-), encoded by 1131630.3.1680_38.peg or 1131630.3.2039_38.peg.
- L-Ribulose 5-phosphate <-> D-xylulose 5-phosphate(2-) in the cytosol. L-ribulose-phosphate 4-epimerase (EC 5.1.3.4), encoded by CN35_RS13365.
- aldehydo-D-xylose <-> D-xylulose in the cytosol. xylose isomerase (EC 5.3.1.5), no gene assigned.

Genes: CN35_RS10255, CN35_RS05230, 1131630.3.1680_38.peg, 1131630.3.2039_38.peg, CN35_RS13365